Glycerolipid metabolism - Mycoplasma capricolum subsp. capripneumoniae 87001
KEGG pathway mcai00561
Organism: Mycoplasma capricolum subsp. capripneumoniae 87001 (Prokaryotes > Bacteria > Mycoplasmatota > Mycoplasma)
Genes are placed on KEGG's reference pathway by orthology. The organism may not use every step.
Class: Metabolism > Lipid metabolism

Reactions:
* 1-Acyl-sn-glycerol 3-phosphate => Phosphatidate. Phosphatidate + CoA <=> 1-Acyl-sn-glycerol 3-phosphate + Acyl-CoA (R02241, EC 2.3.1.51). Catalysed by 1-acyl-sn-glycerol-3-phosphate acyltransferase: MCCG_0485.
* Glycerol => sn-Glycerol 3-phosphate. ATP + Glycerol <=> ADP + sn-Glycerol 3-phosphate (R00847, EC 2.7.1.30). Catalysed by glycerol kinase: MCCG_0269.
* Acyl phosphate + sn-Glycerol 3-phosphate => 1-Acyl-sn-glycerol 3-phosphate. Acyl phosphate + sn-Glycerol 3-phosphate <=> 1-Acyl-sn-glycerol 3-phosphate + Orthophosphate (R12241, EC 2.3.1.275). Catalysed by acyl phosphate:glycerol-3-phosphate acyltransferase: MCCG_0141.
* Glycerone => Glycerone phosphate. Phosphoenolpyruvate + Glycerone <=> Pyruvate + Glycerone phosphate (R01012, EC 2.7.1.121). Catalysed by phosphoenolpyruvate---glycerone phosphotransferase subunit DhaK: MCCG_0799; phosphoenolpyruvate---glycerone phosphotransferase subunit DhaL: MCCG_0289; phosphoenolpyruvate---glycerone phosphotransferase subunit DhaM: MCCG_0290.
* Acyl-[acyl-carrier protein] => Acyl phosphate. Acyl-[acyl-carrier protein] + Orthophosphate <=> Acyl phosphate + Acyl-carrier protein (R12240, EC 2.3.1.274). Catalysed by phosphate acyltransferase: MCCG_0574.
